SRR9220104.asm1 (Gibbons-Lab/2021_microbiome_course_data): Transport (part 2 of 2)
Organism: an organism or community that the file does not name
232 reactions and 252 genes.
The model file names no subsystems; reactions are grouped by the subsystem or pathway that their identifiers have in BiGG, VMH, KEGG or MetaCyc, so a group may be only a fragment of its pathway.

- H+ [extracellular space] + L-Leucine [extracellular space] => H+ [cytosol] + L-Leucine [cytosol]. L leucine reversible transport via proton symport, encoded by k141_107_96 or k141_335_152. MetaNetX MNXR101055.
- H+ [extracellular space] + Lipoate [extracellular space] => H+ [cytosol] + Lipoate [cytosol]. Lipoate transport via proton symport, encoded by k141_251_138.
- ATP [cytosol] + H2O [cytosol] + Laminaribiose [extracellular space] => ADP [cytosol] + H+ [cytosol] + Laminaribiose [cytosol] + Phosphate [cytosol]. Laminoribiose transport via ABC-transporter, encoded by (k141_440_129 and k141_440_185) or (k141_751_271 and k141_751_272 and k141_751_273). MetaNetX MNXR101099.
- ATP [cytosol] + H2O [cytosol] + Lysine-glutamine-glycine tripeptide [extracellular space] => ADP [cytosol] + H+ [cytosol] + Lysine-glutamine-glycine tripeptide [cytosol] + Phosphate [cytosol]. Tripeptide transport, encoded by k141_31_73.
- H+ [extracellular space] + L-Lysine [cytosol] => H+ [cytosol] + L-Lysine [extracellular space]. L lysine transport out via proton antiport reversible, encoded by k141_464_25 or k141_605_24. MetaNetX MNXR101267.
- ATP [cytosol] + H2O [cytosol] + Maltoheptaose [extracellular space] => ADP [cytosol] + H+ [cytosol] + Maltoheptaose [cytosol] + Phosphate [cytosol]. MALTHPabc, encoded by k141_440_104 and k141_440_110. MetaNetX MNXR101352.
- ATP [cytosol] + H2O [cytosol] + Maltohexaose [extracellular space] => ADP [cytosol] + H+ [cytosol] + Maltohexaose [cytosol] + Phosphate [cytosol]. Maltohexaose transport via ABC system, encoded by k141_440_104 and k141_442_158 and k141_442_159. MetaNetX MNXR101353.
- ATP [cytosol] + H2O [cytosol] + Maltotriose [extracellular space] => ADP [cytosol] + H+ [cytosol] + Maltotriose [cytosol] + Phosphate [cytosol]. Maltotriose transport via ABC system (EC 3.6.3), encoded by (k141_751_271 and k141_751_273) or (k141_440_104 and k141_442_158 and k141_442_159) or (k141_751_271 and k141_751_272 and k141_751_273). MetaNetX MNXR101358.
- ATP [cytosol] + H2O [cytosol] + Maltose [extracellular space] => ADP [cytosol] + H+ [cytosol] + Maltose [cytosol] + Phosphate [cytosol]. Maltose transport via ABC system (EC 3.6.3.19), encoded by k141_440_104 or (k141_335_70 and k141_751_272) or (k141_440_104 and k141_440_110) or (k141_440_110 and k141_442_159) or (k141_442_158 and k141_442_159) or (k141_751_271 and k141_751_273) or (k141_335_69 and k141_335_71 and k141_751_273) or (k141_442_158 and k141_442_159 and k141_442_160) or (k141_751_271 and k141_751_272 and k141_751_273). Rhea 22132, 22133; MetaNetX MNXR101362.
- Maltose [extracellular space] + Phosphoenolpyruvate [cytosol] => Maltose 6'-phosphate [cytosol] + Pyruvate [cytosol]. Maltose transport via PEP:Pyr PTS, encoded by (k141_31_87 and k141_510_167) or (k141_374_128 and k141_510_168) or (k141_31_87 and k141_441_95 and k141_510_168). MetaNetX MNXR101363.
- H+ [extracellular space] + L-Malate [extracellular space] => H+ [cytosol] + L-Malate [cytosol]. L malate reversible transport via proton symport, encoded by k141_139_12 or k141_442_605 or k141_605_175 or k141_751_150. MetaNetX MNXR101372.
- L-Malate [extracellular space] + Sodium [extracellular space] => L-Malate [cytosol] + Sodium [cytosol]. Namalate symporter, encoded by k141_605_175. MetaNetX MNXR101368.
- L-Malate [extracellular space] + Sodium [extracellular space] => L-Malate [periplasm] + Sodium [periplasm]. Na+/malate symporter, encoded by k141_442_605. MetaNetX MNXR101368.
- D-Mannose [extracellular space] + Phosphoenolpyruvate [cytosol] => D-Mannose 6-phosphate [cytosol] + Pyruvate [cytosol]. D-mannose transport via PEP:Pyr PTS, encoded by k141_605_245 or (k141_441_332 and k141_510_168) or (k141_442_114 and k141_510_168) or (k141_442_115 and k141_510_168) or (k141_442_116 and k141_510_168) or (k141_442_116 and k141_605_243) or (k141_757_21 and k141_757_22) or (k141_441_332 and k141_441_95 and k141_510_168) or (k141_442_116 and k141_605_242 and k141_751_308) or (k141_442_116 and k141_605_243 and k141_751_309) or (k141_605_313 and k141_757_21 and k141_757_22) or (k141_442_114 and k141_442_116 and k141_605_243 and k141_751_309). MetaNetX MNXR101401.
- ATP [cytosol] + H2O [cytosol] + Melibiose [extracellular space] => ADP [cytosol] + H+ [cytosol] + Melibiose [cytosol] + Phosphate [cytosol]. Melibiose transport via ABC system (import), encoded by k141_751_271 and k141_751_272 and k141_751_273. MetaNetX MNXR138586.
- ATP [cytosol] + H2O [cytosol] + D-Methionine [extracellular space] => ADP [cytosol] + H+ [cytosol] + D-Methionine [cytosol] + Phosphate [cytosol]. D-methionine transport via ABC system, encoded by (k141_311_6 and k141_311_7) or (k141_311_5 and k141_311_6 and k141_311_7) or (k141_311_6 and k141_311_7 and k141_374_106) or (k141_441_464 and k141_442_224 and k141_442_225). Rhea 29767, 29768; MetaNetX MNXR101472.
- ATP [cytosol] + H2O [cytosol] + L-Methionine Sulfoxide [extracellular space] => ADP [cytosol] + H+ [cytosol] + L-Methionine Sulfoxide [cytosol] + Phosphate [cytosol]. L-Methionine S-oxide transport via ABC system, encoded by k141_311_6 or (k141_311_5 and k141_311_6).
- ATP [cytosol] + H2O [cytosol] + L-methionine-R-sulfoxide [extracellular space] => ADP [cytosol] + H+ [cytosol] + L-methionine-R-sulfoxide [cytosol] + Phosphate [cytosol]. L-Methionine R-oxide transport via ABC system, encoded by k141_311_6 or (k141_311_5 and k141_311_6).
- ATP [cytosol] + H2O [cytosol] + L methionine R oxide [extracellular space] => ADP [cytosol] + H+ [cytosol] + L methionine R oxide [cytosol] + Phosphate [cytosol]. L methionine R oxide transport via ABC system, encoded by (k141_311_5 and k141_311_6 and k141_311_7) or (k141_441_464 and k141_442_224 and k141_442_225). MetaNetX MNXR101487.
- ATP [cytosol] + H2O [cytosol] + L Methionine S oxide [extracellular space] => ADP [cytosol] + H+ [cytosol] + L Methionine S oxide [cytosol] + Phosphate [cytosol]. L methionine S oxide transport via ABC system, encoded by (k141_311_5 and k141_311_6 and k141_311_7) or (k141_441_464 and k141_442_224 and k141_442_225). MetaNetX MNXR101482.
- ATP [cytosol] + H2O [cytosol] + L-Methionine [extracellular space] => ADP [cytosol] + H+ [cytosol] + L-Methionine [cytosol] + Phosphate [cytosol]. L-methionine transport via ABC system, encoded by k141_311_6 or k141_441_231 or k141_442_224 or k141_442_225 or k141_442_566 or (k141_311_5 and k141_311_6) or (k141_311_6 and k141_311_7) or (k141_311_5 and k141_311_6 and k141_311_7) or (k141_311_6 and k141_311_7 and k141_374_106) or (k141_441_464 and k141_442_224 and k141_442_225). Rhea 29779, 29780; MetaNetX MNXR101489.
- D-Mannitol [extracellular space] + Phosphoenolpyruvate [cytosol] => D-Mannitol 1-phosphate [cytosol] + Pyruvate [cytosol]. Mannitol transport via PEP:Pyr PTS, encoded by (k141_374_42 and k141_441_334) or (k141_374_42 and k141_510_168) or (k141_374_42 and k141_441_334 and k141_510_168). MetaNetX MNXR101677.
- ATP [cytosol] + H2O [cytosol] + Methanesulfonate [extracellular space] => ADP [cytosol] + H+ [cytosol] + Methanesulfonate [cytosol] + Phosphate [cytosol]. Methanesulfonate transport via ABC system, encoded by k141_107_127 and k141_441_246. MetaNetX MNXR101741.
- 4 H+ [cytosol] + Sodium [cytosol] + Nicotinamide adenine dinucleotide - reduced [cytosol] + Ubiquinone-8 [cytosol] => 3 H+ [periplasm] + Sodium [periplasm] + Nicotinamide adenine dinucleotide [cytosol] + Ubiquinol-8 [cytosol]. NADH: quinone oxidoreductas, NQR-type, encoded by k141_31_76. MetaNetX MNXR101878.
- 2 H+ [extracellular space] + Sodium [cytosol] => 2 H+ [cytosol] + Sodium [extracellular space]. Sodium proton antiporter (H:NA is 2), encoded by k141_335_172 or k141_441_434. Rhea 29251, 29252; MetaNetX MNXR101915.
- H+ [extracellular space] + Nitrate [extracellular space] => H+ [cytosol] + Nitrate [cytosol]. Nitrate transport in via proton symport, encoded by k141_440_201 or k141_510_97. MetaNetX MNXR101993.
- H+ [periplasm] + Octadecanoate (n-C18:0) [periplasm] => H+ [cytosol] + Octadecanoate (n-C18:0) [cytosol]. Octadecanoate transport via proton symport, encoded by k141_441_502. MetaNetX MNXR102142.
- H+ [periplasm] + Octadecenoate (n-C18:1) [periplasm] => H+ [cytosol] + Octadecenoate (n-C18:1) [cytosol]. Octadecenoate transport via proton symport, encoded by k141_441_502. MetaNetX MNXR102143.
- H+ [extracellular space] + L-Phenylalanine [extracellular space] => H+ [cytosol] + L-Phenylalanine [cytosol]. L phenylalanine reversible transport via proton symport, encoded by k141_251_259 or k141_751_73. Rhea 28923, 28924; MetaNetX MNXR102635.
- Pimelate [extracellular space] => Pimelate [cytosol]. PIMEtr, no gene assigned. MetaNetX MNXR102846.
- ATP [cytosol] + H2O [cytosol] + Phosphate [extracellular space] => ADP [cytosol] + H+ [cytosol] + 2 Phosphate [cytosol]. Phosphate transport via ABC system (EC 3.6.3.27), encoded by k141_335_92 or k141_374_169 or k141_374_170 or k141_374_171 or k141_605_108 or (k141_335_92 and k141_374_169) or (k141_374_169 and k141_374_170) or (k141_374_169 and k141_374_171) or (k141_374_169 and k141_442_565) or (k141_335_92 and k141_374_169 and k141_374_171) or (k141_374_169 and k141_374_170 and k141_374_171). Rhea 24440, 24441; MetaNetX MNXR102870.
- 3 Sodium [extracellular space] + Phosphate [extracellular space] => 3 Sodium [cytosol] + Phosphate [cytosol]. Phosphate transport in/out via three Na+ symporter, encoded by k141_251_109. MetaNetX MNXR102874.
- ATP [cytosol] + H2O [cytosol] + Diphosphate [extracellular space] => ADP [cytosol] + H+ [cytosol] + Phosphate [cytosol] + Diphosphate [cytosol]. Diphosphate transport in via ABC system, encoded by k141_335_92 and k141_374_169. MetaNetX MNXR103111.
- H+ [extracellular space] + Diphosphate [extracellular space] => H+ [cytosol] + Diphosphate [cytosol]. Diphosphate transporter,, encoded by k141_605_108.
- ATP [cytosol] + H2O [cytosol] + Proline-histidine-glutamine tripeptide [extracellular space] => ADP [cytosol] + H+ [cytosol] + Phosphate [cytosol] + Proline-histidine-glutamine tripeptide [cytosol]. Tripeptide Opp3 transport, encoded by k141_440_182 and k141_440_183 and k141_440_184 and k141_440_185 and k141_442_543.
- ATP [cytosol] + H2O [cytosol] + L-Proline [extracellular space] => ADP [cytosol] + H+ [cytosol] + Phosphate [cytosol] + L-Proline [cytosol]. L-proline transport via ABC system, encoded by k141_107_7 or k141_441_231 or k141_442_224 or k141_442_225 or k141_442_446 or k141_442_566 or (k141_442_445 and k141_442_446) or (k141_656_143 and k141_656_144). Rhea 29815, 29816; MetaNetX MNXR103210.
- ATP [cytosol] + H2O [cytosol] + Putrescine [extracellular space] => ADP [cytosol] + H+ [cytosol] + Phosphate [cytosol] + Putrescine [cytosol]. Putrescine transport via ABC system (EC 3.6.3.31), encoded by k141_440_19 or k141_441_70 or k141_442_476 or (k141_441_70 and k141_441_72 and k141_441_73) or (k141_441_70 and k141_441_71 and k141_441_72 and k141_442_477) or (k141_441_70 and k141_441_72 and k141_441_73 and k141_442_475) or (k141_441_73 and k141_442_474 and k141_442_475 and k141_442_476). Rhea 29995, 29996; MetaNetX MNXR103338.
- Agmatine [periplasm] + Putrescine [cytosol] <=> Agmatine [cytosol] + Putrescine [periplasm]. Agmatine/putrescine antiporter (periplasm), encoded by k141_521_42. MetaNetX MNXR95553.
- H+ [extracellular space] + Riboflavin C17H20N4O6 [extracellular space] => H+ [cytosol] + Riboflavin C17H20N4O6 [cytosol]. Riboflavin transport in via proton symport, encoded by k141_605_32. MetaNetX MNXR104030.
- ATP [cytosol] + H2O [cytosol] + L-Rhamnose [extracellular space] => ADP [cytosol] + H+ [cytosol] + Phosphate [cytosol] + L-Rhamnose [cytosol]. L-rhamnose transport (ATP-dependent), encoded by k141_11_2 and k141_11_3 and k141_440_183. MetaNetX MNXR104040.
- Phosphoenolpyruvate [cytosol] + Salicin [extracellular space] => Pyruvate [cytosol] + Salicin 6-phosphate [cytosol]. Salicin transport via PEP:Pyr PTS, encoded by k141_510_168 or (k141_374_166 and k141_510_168). MetaNetX MNXR104266.
- Salicylate [extracellular space] <=> Salicylate [cytosol]. SALCt, no gene assigned.
- ATP [cytosol] + H2O [cytosol] + Serine-glutamine-glycine tripeptide [extracellular space] => ADP [cytosol] + H+ [cytosol] + Phosphate [cytosol] + Serine-glutamine-glycine tripeptide [cytosol]. Tripeptide transport, encoded by k141_31_73 or (k141_440_182 and k141_440_183 and k141_440_184 and k141_440_185 and k141_442_543).
- ATP [cytosol] + H2O [cytosol] + L-Serine [periplasm] => ADP [cytosol] + H+ [cytosol] + Phosphate [cytosol] + L-Serine [cytosol]. L-serine transport via ABC system (periplasm), encoded by k141_107_164 and k141_335_65 and k141_335_66 and k141_335_67. MetaNetX MNXR104351.
- H+ [extracellular space] + L-Serine [extracellular space] => H+ [cytosol] + L-Serine [cytosol]. L serine reversible transport via proton symport, encoded by k141_441_321 or k141_464_53 or k141_656_26 or k141_751_73. Rhea 28887, 28888; MetaNetX MNXR104352.
- H+ [extracellular space] + Shikimate [extracellular space] => H+ [cytosol] + Shikimate [cytosol]. SKMt2, encoded by k141_139_17. Rhea 28971, 28972; MetaNetX MNXR104393.
- ATP [cytosol] + H2O [cytosol] + Iron bound extracellular staphyloferrin B [extracellular space] => ADP [cytosol] + Fe2+ [cytosol] + H+ [cytosol] + Phosphate [cytosol] + Staphyloferrin B [cytosol]. Siderophore Mediated Iron Acquisition: Staphyloferrin A transport via ABC, encoded by k141_521_55 and k141_521_56 and k141_521_57.
- Staphyloferrin B [cytosol] => Staphyloferrin B [extracellular space]. STFRNBt, no gene assigned.
- ATP [cytosol] + H2O [cytosol] + Iron bound extracellular staphyloferrin A [extracellular space] => ADP [cytosol] + Fe2+ [cytosol] + H+ [cytosol] + Phosphate [cytosol] + Staphyloferrin A [cytosol]. Siderophore Mediated Iron Acquisition: Staphyloferrin B transport via ABC, encoded by k141_251_300 and k141_521_55.
- ATP [cytosol] + H2O [cytosol] + Staphyloferrin A [cytosol] => ADP [cytosol] + H+ [cytosol] + Phosphate [cytosol] + Staphyloferrin A [extracellular space]. Siderophore Mediated Iron Acquisition: Staphyloferrin A export, encoded by k141_521_55 and k141_521_56 and k141_521_57.
- H+ [extracellular space] + Sulfate [extracellular space] => H+ [cytosol] + Sulfate [cytosol]. Sulfate transport in via proton symport, encoded by k141_441_11. Rhea 28574, 28575; MetaNetX MNXR104466.
- ATP [cytosol] + H2O [cytosol] + Spermidine [extracellular space] => ADP [cytosol] + H+ [cytosol] + Phosphate [cytosol] + Spermidine [cytosol]. Spermidine transport via ABC system (EC 3.6.3.31), encoded by k141_441_70 or k141_441_72 or (k141_441_70 and k141_441_72 and k141_441_73) or (k141_441_70 and k141_441_71 and k141_441_72 and k141_442_477) or (k141_441_70 and k141_441_72 and k141_441_73 and k141_442_475) or (k141_441_73 and k141_442_474 and k141_442_475 and k141_442_476). Rhea 29999, 30000; MetaNetX MNXR104494.
- ATP [cytosol] + H2O [cytosol] + Sucrose [periplasm] => ADP [cytosol] + H+ [cytosol] + Phosphate [cytosol] + Sucrose [cytosol]. Sucrose ABC transporter (periplasm), encoded by k141_440_104 and k141_442_159 and k141_751_272. MetaNetX MNXR104639.
- Phosphoenolpyruvate [cytosol] + Sucrose [extracellular space] => Pyruvate [cytosol] + Sucrose 6-phosphate [cytosol]. Sucrose transport via PEP:Pyr PTS, encoded by k141_374_166 or k141_510_168 or (k141_374_166 and k141_510_168) or (k141_510_156 and k141_510_168) or (k141_510_168 and k141_751_44). MetaNetX MNXR104643.
- ATP [cytosol] + H2O [cytosol] + Sulfoacetate [extracellular space] => ADP [cytosol] + H+ [cytosol] + Phosphate [cytosol] + Sulfoacetate [cytosol]. Sulfoacetate transport via ABC system, encoded by k141_107_127 and k141_441_246. MetaNetX MNXR104645.
- ATP [cytosol] + H2O [cytosol] + Sulfate [extracellular space] => ADP [cytosol] + H+ [cytosol] + Phosphate [cytosol] + Sulfate [cytosol]. Sulfate transport via ABC system (EC 3.6.3.25), encoded by k141_442_611 or k141_510_162 or k141_510_163 or (k141_251_216 and k141_442_611) or (k141_251_216 and k141_510_162) or (k141_510_161 and k141_510_162 and k141_510_163 and k141_710_67). Rhea 10192, 10193; MetaNetX MNXR104655.
- Sulfur [extracellular space] <=> Sulfur [cytosol]. Sulfur diffusion, spontaneous (no gene). MetaNetX MNXR138845.
- Succinate [cytosol] + L-tartrate [extracellular space] <=> Succinate [extracellular space] + L-tartrate [cytosol]. Tartrate/succinate antiporter, encoded by k141_251_100. Rhea 29259, 29260; MetaNetX MNXR104723.
- ATP [cytosol] + H2O [cytosol] + Taurine [extracellular space] => ADP [cytosol] + H+ [cytosol] + Phosphate [cytosol] + Taurine [cytosol]. Taurine transport via ABC system (EC 3.6.3.36), encoded by k141_107_126 or k141_107_127 or k141_107_128 or (k141_107_127 and k141_441_246) or (k141_441_244 and k141_441_246 and k141_441_247). Rhea 14613, 14614; MetaNetX MNXR104732.
- H+ [extracellular space] + Thymidine [extracellular space] => H+ [cytosol] + Thymidine [cytosol]. Thymidine transport in via proton symport, encoded by k141_441_326 or k141_441_329 or k141_441_535. Rhea 29955, 29956; MetaNetX MNXR104818.
- ATP [cytosol] + H2O [cytosol] + Thiamin [extracellular space] => ADP [cytosol] + H+ [cytosol] + Phosphate [cytosol] + Thiamin [cytosol]. Thiamine transport via ABC system, encoded by k141_442_555. MetaNetX MNXR138862.
- H+ [extracellular space] + L-Threonine [extracellular space] => H+ [cytosol] + L-Threonine [cytosol]. L threonine reversible transport via proton symport, encoded by k141_751_73. Rhea 28883, 28884; MetaNetX MNXR104850.
- ATP [cytosol] + H2O [cytosol] + Trehalose [extracellular space] => ADP [cytosol] + H+ [cytosol] + Phosphate [cytosol] + Trehalose [cytosol]. Trehalose  transport via ABC system, encoded by (k141_440_104 and k141_440_110) or (k141_751_271 and k141_751_273). MetaNetX MNXR104930.
- Phosphoenolpyruvate [cytosol] + Trehalose [extracellular space] => Pyruvate [cytosol] + Alpha,alpha'-Trehalose 6-phosphate [cytosol]. Trehalose transport via PEP:Pyr PTS (EC 2.7.1.69), encoded by (k141_31_87 and k141_441_95) or (k141_374_166 and k141_510_168) or (k141_510_168 and k141_751_44). MetaNetX MNXR104931.
- H+ [extracellular space] + L-Tryptophan [extracellular space] => H+ [cytosol] + L-Tryptophan [cytosol]. L tryptophan reversible transport via proton symport, encoded by k141_251_259 or k141_751_73. Rhea 28879, 28880; MetaNetX MNXR104950.
- H+ [extracellular space] + Thiosulfate [extracellular space] => H+ [cytosol] + Thiosulfate [cytosol]. Thiosulfate permease, encoded by k141_442_293.
- ATP [cytosol] + H2O [cytosol] + Thiosulfate [extracellular space] => ADP [cytosol] + H+ [cytosol] + Phosphate [cytosol] + Thiosulfate [cytosol]. Thiosulfate transport via ABC system (EC 3.6.3.25), encoded by k141_442_611 or k141_510_162 or (k141_251_216 and k141_442_611) or (k141_251_216 and k141_510_162) or (k141_510_161 and k141_510_162 and k141_510_163 and k141_710_67). Rhea 29871, 29872; MetaNetX MNXR104964.
- H+ [periplasm] + Tetradecanoate (n-C14:0) [periplasm] => H+ [cytosol] + Tetradecanoate (n-C14:0) [cytosol]. Tetradecanoate transport via proton symport, encoded by k141_441_503. MetaNetX MNXR104971.
- H+ [extracellular space] + Tetracycline [cytosol] => H+ [cytosol] + Tetracycline [extracellular space]. Tetracyline/H+ Antiport, encoded by k141_441_142.
- H+ [extracellular space] + L-Tyrosine [extracellular space] => H+ [cytosol] + L-Tyrosine [cytosol]. L tyrosine reversible transport via proton symport, encoded by k141_251_259 or k141_751_73. Rhea 28875, 28876; MetaNetX MNXR105003.
- H+ [extracellular space] + Urate [extracellular space] => H+ [cytosol] + Urate [cytosol]. Urate permease, encoded by k141_536_12. MetaNetX MNXR105146.
- H+ [extracellular space] + Uracil [extracellular space] => H+ [cytosol] + Uracil [cytosol]. Uracil transport in via proton symport, encoded by k141_441_176 or k141_510_92 or k141_521_8 or k141_536_12. Rhea 29239, 29240; MetaNetX MNXR105148.
- ATP [cytosol] + H2O [cytosol] + L-Valine [extracellular space] => ADP [cytosol] + H+ [cytosol] + Phosphate [cytosol] + L-Valine [cytosol]. L-valine transport via ABC system, encoded by k141_441_231 or k141_442_224 or k141_442_225 or k141_442_566 or (k141_335_64 and k141_335_65 and k141_335_66 and k141_335_67). Rhea 29803, 29804; MetaNetX MNXR105187.
- H+ [extracellular space] + L-Valine [extracellular space] => H+ [cytosol] + L-Valine [cytosol]. L valine reversible transport via proton symport, encoded by k141_107_96 or k141_335_152. MetaNetX MNXR105188.
- H+ [extracellular space] + Xanthine [extracellular space] => H+ [cytosol] + Xanthine [cytosol]. Xanthine transport in via proton symport, encoded by k141_374_98 or k141_536_12 or k141_536_17. Rhea 29663, 29664; MetaNetX MNXR105227.
- ATP [cytosol] + H2O [cytosol] + Xylotriose [extracellular space] => ADP [cytosol] + H+ [cytosol] + Phosphate [cytosol] + Xylotriose [cytosol]. Xylotriose ABC transport, encoded by k141_440_129. MetaNetX MNXR105250.
- ATP [cytosol] + H2O [cytosol] + Xylan (4 backbone units, 1 glcur side chain) [extracellular space] => ADP [cytosol] + H+ [cytosol] + Phosphate [cytosol] + Xylan (4 backbone units, 1 glcur side chain) [cytosol]. Oligo-xylan ABC transport, encoded by k141_440_129 or (k141_11_2 and k141_440_128 and k141_440_182 and k141_440_183 and k141_441_344). MetaNetX MNXR105251.
- ATP [cytosol] + H2O [cytosol] + Xylobiose [extracellular space] => ADP [cytosol] + H+ [cytosol] + Phosphate [cytosol] + Xylobiose [cytosol]. Xylobiose ABC transport, encoded by k141_440_129. MetaNetX MNXR105252.
- ATP [cytosol] + H2O [cytosol] + D-Xylose [extracellular space] => ADP [cytosol] + H+ [cytosol] + Phosphate [cytosol] + D-Xylose [cytosol]. D-xylose transport via ABC system, encoded by k141_440_129 or (k141_374_197 and k141_605_361) or (k141_11_2 and k141_440_128 and k141_440_182 and k141_440_183 and k141_441_344). Rhea 29899, 29900; MetaNetX MNXR105268.
- H+ [extracellular space] + D-Xylose [extracellular space] => H+ [cytosol] + D-Xylose [cytosol]. D-xylose transport in via proton symport, encoded by k141_605_47 or k141_751_274. Rhea 28959, 28960; MetaNetX MNXR105271.
- Folate [extracellular space] => Folate [cytosol]. Facilitated diffusion, encoded by k141_605_32. MetaNetX MNXR105408.
- R Acetoin [extracellular space] + ATP [cytosol] + H2O [cytosol] => R Acetoin [cytosol] + ADP [cytosol] + H+ [cytosol] + Phosphate [cytosol]. Acetoin transport via ABC system, encoded by k141_441_79 or (k141_441_79 and k141_442_581). MetaNetX MNXR95424.
- R Acetoin [cytosol] + ATP [cytosol] + H2O [cytosol] => R Acetoin [extracellular space] + ADP [cytosol] + H+ [cytosol] + Phosphate [cytosol]. Acetoin efflux  via ABC system, encoded by k141_441_79 and k141_442_581. MetaNetX MNXR95425.
- L-Arginine [extracellular space] + L Ornithine [cytosol] <=> L-Arginine [cytosol] + L Ornithine [extracellular space]. Arginineornithine antiporter, encoded by k141_31_104.
- H+ [extracellular space] + L Ornithine [extracellular space] => H+ [cytosol] + L Ornithine [cytosol]. Ornithine transport in via proton symport, encoded by k141_31_104. MetaNetX MNXR102224.
- Cadmium [cytosol] + H+ [extracellular space] + Potassium [extracellular space] => Cadmium [extracellular space] + H+ [cytosol] + Potassium [cytosol]. Cadminum transport out via antiport, encoded by k141_442_623. MetaNetX MNXR96498.
- Potassium [extracellular space] <=> Potassium [cytosol]. Potassium transport via uniport (facilitated diffusion), encoded by k141_440_178. Rhea 29463, 29464; MetaNetX MNXR100950.
- Potassium [cytosol] + Sodium [extracellular space] => Potassium [extracellular space] + Sodium [cytosol]. NAKtr, encoded by k141_107_20. MetaNetX MNXR101907.
- ATP [cytosol] + H2O [cytosol] + Potassium [extracellular space] => ADP [cytosol] + H+ [cytosol] + Potassium [cytosol] + Phosphate [cytosol]. Potassium ABC transporter (EC 3.6.3.10, 3.6.3.12), encoded by k141_521_152 or k141_521_153 or (k141_521_152 and k141_521_153) or (k141_521_151 and k141_521_152 and k141_521_153). Rhea 16777, 16778; MetaNetX MNXR100657.
- Potassium [cytosol] + Ammonium [extracellular space] => Potassium [extracellular space] + Ammonium [cytosol]. Ammonium transport out via K+ antiport, encoded by k141_107_46. MetaNetX MNXR101952.
- H+ [extracellular space] + Potassium [extracellular space] + Zinc [cytosol] => H+ [cytosol] + Potassium [cytosol] + Zinc [extracellular space]. Zinc transport out via antiport, encoded by k141_442_623. MetaNetX MNXR105279.
- ATP [cytosol] + H2O [cytosol] + Zinc [extracellular space] => ADP [cytosol] + H+ [cytosol] + Phosphate [cytosol] + Zinc [cytosol]. Zinc transport via ABC system (EC 3.6.3.5), encoded by k141_335_50 or k141_442_171 or k141_80_1 or (k141_442_170 and k141_442_171) or (k141_442_171 and k141_442_172) or (k141_442_171 and k141_442_271) or (k141_31_186 and k141_335_40 and k141_335_41 and k141_335_42 and k141_335_43). Rhea 29795, 29796; MetaNetX MNXR105281.
- ATP [cytosol] + Choline [extracellular space] + H2O [cytosol] => ADP [cytosol] + Choline [cytosol] + H+ [cytosol] + Phosphate [cytosol]. Choline transport via ABC system, encoded by k141_442_446 or (k141_442_445 and k141_442_446) or (k141_442_446 and k141_442_448) or (k141_442_446 and k141_442_447 and k141_656_144). Rhea 38715, 38716; MetaNetX MNXR96691.
- ATP [cytosol] + Choline [cytosol] + H2O [cytosol] => ADP [cytosol] + Choline [extracellular space] + H+ [cytosol] + Phosphate [cytosol]. T00114b, encoded by k141_442_446.
- Co2+ [cytosol] <=> Co2+ [extracellular space]. Cobalt (Co+2) transport via diffusion (extracellular to cytoplasm), encoded by k141_464_35 or k141_710_64. Rhea 28578, 28579; MetaNetX MNXR96821.
- ATP [cytosol] + Co2+ [extracellular space] + H2O [cytosol] => ADP [cytosol] + Co2+ [cytosol] + H+ [cytosol] + Phosphate [cytosol]. Cobalt transport via ABC system, encoded by k141_441_375 or k141_442_555 or k141_605_32 or (k141_31_186 and k141_335_40 and k141_335_41 and k141_335_42 and k141_335_43). Rhea 32779, 32780; MetaNetX MNXR96862.
- ATP [cytosol] + Copper [extracellular space] + H2O [cytosol] => ADP [cytosol] + Copper [cytosol] + H+ [cytosol] + Phosphate [cytosol]. Copper transport via ABC system (EC 3.6.3.4), encoded by k141_107_13. Rhea 10376, 10377; MetaNetX MNXR96952.
- ATP [cytosol] + Copper [cytosol] + H2O [cytosol] => ADP [cytosol] + Copper [extracellular space] + H+ [cytosol] + Phosphate [cytosol]. Copper export via ATPase (EC 3.6.3.4), encoded by k141_107_13. Rhea 10376, 10377; MetaNetX MNXR96950.
- L-Lactate [extracellular space] <=> L-Lactate [cytosol]. LACLt2, encoded by k141_374_50.
- H+ [extracellular space] + L-Lactate [cytosol] => H+ [cytosol] + L-Lactate [extracellular space]. L LACt3, encoded by k141_31_152. MetaNetX MNXR101278.
- ATP [cytosol] + H2O [cytosol] + Magnesium [extracellular space] => ADP [cytosol] + H+ [cytosol] + Magnesium [cytosol] + Phosphate [cytosol]. Magnesium transport via ABC system (EC 3.6.3.2), encoded by k141_751_42. Rhea 10260, 10261; MetaNetX MNXR101505.
- Magnesium [cytosol] <=> Magnesium [extracellular space]. Magnesium transport in/out via permease (no H+), encoded by k141_335_12 or k141_464_35 or k141_710_64. Rhea 29827, 29828; MetaNetX MNXR101507.
- ATP [cytosol] + H2O [cytosol] + Manganese [extracellular space] => ADP [cytosol] + H+ [cytosol] + Manganese [cytosol] + Phosphate [cytosol]. Manganese transport via ABC system (EC 3.6.3.35), encoded by k141_442_171 or k141_751_242 or k141_80_1 or (k141_442_170 and k141_442_615). Rhea 17365, 17366; MetaNetX MNXR101680.
- ATP [cytosol] + H2O [cytosol] + Manganese [cytosol] => ADP [cytosol] + H+ [cytosol] + Manganese [extracellular space] + Phosphate [cytosol]. T0034b (EC 3.6.3.35), encoded by k141_442_172.
- H+ [extracellular space] + Manganese [extracellular space] => H+ [cytosol] + Manganese [cytosol]. Manganese transport in via proton symport, encoded by k141_441_534. Rhea 29007, 29008; MetaNetX MNXR101681.
- 2 H+ [extracellular space] + Manganese [cytosol] => 2 H+ [cytosol] + Manganese [extracellular space]. Mn2t, encoded by k141_441_534.
- ATP [cytosol] + H2O [cytosol] + Molybdate [extracellular space] => ADP [cytosol] + H+ [cytosol] + Molybdate [cytosol] + Phosphate [cytosol]. Molybdate transport via ABC system (EC 3.6.3.29), encoded by k141_442_610 or k141_442_611 or k141_510_162 or (k141_251_216 and k141_442_611) or (k141_251_216 and k141_510_162) or (k141_442_5 and k141_442_611) or (k141_442_610 and k141_510_162) or (k141_442_611 and k141_442_612) or (k141_442_610 and k141_442_611 and k141_442_612). Rhea 22020, 22021; MetaNetX MNXR101689.
- ATP [cytosol] + H2O [cytosol] + Molybdate [cytosol] => ADP [cytosol] + H+ [cytosol] + Molybdate [extracellular space] + Phosphate [cytosol]. T06232b (EC 3.6.3.29), encoded by k141_442_5 and k141_442_611.
- ATP [cytosol] + H2O [cytosol] + Nickel [extracellular space] => ADP [cytosol] + H+ [cytosol] + Nickel [cytosol] + Phosphate [cytosol]. Nickel transport via ABC system (EC 3.6.3.24), encoded by k141_311_7 or (k141_335_40 and k141_335_41 and k141_335_43 and k141_442_541) or (k141_335_41 and k141_440_128 and k141_441_344 and k141_751_174) or (k141_31_186 and k141_335_40 and k141_335_41 and k141_335_42 and k141_335_43). Rhea 15557, 15558; MetaNetX MNXR101959.
- Nickel [cytosol] <=> Nickel [extracellular space]. Nickel transport in/out via permease(noH+), encoded by k141_464_35. Rhea 29831, 29832; MetaNetX MNXR101958.
- H+ [extracellular space] + Nitrite [extracellular space] => H+ [cytosol] + Nitrite [cytosol]. Nitrite transport in via proton symport, reversible, encoded by k141_335_155 or k141_440_201 or k141_510_97. MetaNetX MNXR101984.
- H+ [extracellular space] + Nitrite [cytosol] => H+ [cytosol] + Nitrite [extracellular space]. Nitrite transport out via proton antiport, encoded by k141_335_155. Rhea 28979, 28980; MetaNetX MNXR101985.
- ATP [cytosol] + H2O [cytosol] + D-Ribose [extracellular space] => ADP [cytosol] + H+ [cytosol] + Phosphate [cytosol] + D-Ribose [cytosol]. D-ribose transport via ABC system (EC 3.6.3.17), encoded by (k141_374_198 and k141_441_314) or (k141_440_104 and k141_440_110) or (k141_440_110 and k141_442_159) or (k141_107_166 and k141_374_9 and k141_605_361) or (k141_335_69 and k141_335_71 and k141_751_273) or (k141_374_197 and k141_374_198 and k141_374_199) or (k141_374_196 and k141_374_197 and k141_374_198 and k141_374_199). Rhea 29903, 29904; MetaNetX MNXR104034.
- ATP [cytosol] + H2O [cytosol] + D-Ribose [cytosol] => ADP [cytosol] + H+ [cytosol] + Phosphate [cytosol] + D-Ribose [extracellular space]. D ribose transport out via ABC system, encoded by k141_374_196 and k141_374_197 and k141_374_198 and k141_374_199. Rhea 29903, 29904; MetaNetX MNXR104035.